BO (cumbof/muODE): di-trans,poly-cis-undecaprenyl phosphate biosynthesis
Organism: an organism or community that the file does not name
10 reactions and 2 genes.

1. (2E,6E)-farnesyl-diphosphate:isopentenyl-diphosphate cistransferase (adding 8 isopentenyl units), EC 2.5.1.31
   7 Isopentenyldiphosphate + trans,trans,cis-Geranylgeranyl diphosphate => 7 H+ + 7 PPi + Bactoprenyl diphosphate  (cytosol)
   Genes: CP012938_1_3769

2. Undecaprenyl-diphosphate phosphohydrolase, EC 3.6.1.27
   H2O + Bactoprenyl diphosphate => 2 H+ + Phosphate + Undecaprenylphosphate  (cytosol)
   Genes: CP012938_1_3234

3. Undecaprenyl diphosphate synthase, EC 2.5.1.31
   8 Isopentenyldiphosphate + Farnesyldiphosphate => 8 H+ + 8 PPi + Bactoprenyl diphosphate  (cytosol)
   Genes: CP012938_1_3769

4. trans,trans,cis-geranylgeranyl-diphosphate:isopentenyl-diphosphate, EC 2.5.1.31
   H+ + Isopentenyldiphosphate + trans,trans,cis-Geranylgeranyl diphosphate => PPi + ditrans,dicis-Pentaprenyl diphosphate  (cytosol)
   Genes: CP012938_1_3769

5. ditrans,dicis-pentaprenyl-diphosphate:isopentenyl-diphosphate, EC 2.5.1.31
   Isopentenyldiphosphate + ditrans,dicis-Pentaprenyl diphosphate => H+ + PPi + ditrans,tricis-Hexaprenyl diphosphate  (cytosol)
   Genes: CP012938_1_3769

6. ditrans,tricis-hexaprenyl-diphosphate:isopentenyl-diphosphate, EC 2.5.1.31
   Isopentenyldiphosphate + ditrans,tricis-Hexaprenyl diphosphate => H+ + PPi + ditrans,tetracis-Heptaprenyl diphosphate  (cytosol)
   Genes: CP012938_1_3769

7. ditrans,tetracis-heptaprenyl-diphosphate:isopentenyl-diphosphate, EC 2.5.1.31
   Isopentenyldiphosphate + ditrans,tetracis-Heptaprenyl diphosphate => H+ + PPi + ditrans,pentacis-Octaprenyl diphosphate  (cytosol)
   Genes: CP012938_1_3769

8. ditrans,pentacis-octaprenyl-diphosphate:isopentenyl-diphosphate, EC 2.5.1.31
   Isopentenyldiphosphate + ditrans,pentacis-Octaprenyl diphosphate => H+ + PPi + ditrans,hexacis-Nonaprenyl diphosphate  (cytosol)
   Genes: CP012938_1_3769

9. ditrans,hexacis-nonaprenyl-diphosphate:isopentenyl-diphosphate, EC 2.5.1.31
   Isopentenyldiphosphate + ditrans,hexacis-Nonaprenyl diphosphate => 3 H+ + PPi + all trans Decaprenyl diphosphate  (cytosol)
   Genes: CP012938_1_3769

10. Di-trans-poly-cis-decaprenylcistransferase, EC 2.5.1.31
   Isopentenyldiphosphate + all trans Decaprenyl diphosphate => H+ + PPi + Bactoprenyl diphosphate  (cytosol)
   Genes: CP012938_1_3769

Genes: CP012938_1_3234, CP012938_1_3769